EMBL GEMs Acidobacterium ailaaui PMMR2: Folate Metabolism
Organism: Acidobacterium ailaaui PMMR2
12 reactions and 8 genes.
The model file names no subsystems; reactions are grouped by the subsystem or pathway that their identifiers have in BiGG, VMH, KEGG or MetaCyc, so a group may be only a fragment of its pathway.

1. Formimidoyltransferase cyclodeaminase reversible, EC 4.3.1.4
   2 H+ + 5forthf c -> 5,10-Methenyltetrahydrofolate + Ammonium  (cytosol)

2. Methenyltetrahydrofolate cyclohydrolase, EC 3.5.4.9
   H2O + 5,10-Methenyltetrahydrofolate <-> 10-Formyltetrahydrofolate + H+  (cytosol)
   Genes: WP_026442872.1

3. Methylenetetrahydrofolate dehydrogenase (NADP), EC 1.5.1.5
   5,10-Methylenetetrahydrofolate + NADP+ <-> 5,10-Methenyltetrahydrofolate + NADPH  (cytosol)
   Genes: WP_026442872.1

4. Tetrahydrofolate aminomethyltransferase, EC 2.1.2.10
   H2O + 5,10-Methenyltetrahydrofolate -> 5-Formyltetrahydrofolate + H+  (cytosol)
   Genes: WP_026442603.1

5. 5-Formyltetrahydrofolate, EC 2.1.2.5
   5-Formyltetrahydrofolate + L-Glutamate + H+ -> 5,6,7,8-Tetrahydrofolate + N-Formyl-L-glutamate  (cytosol)
   Genes: WP_044933701.1

6. Formate-tetrahydrofolate ligase, EC 6.3.4.3
   ATP + Formate + 5,6,7,8-Tetrahydrofolate -> 10-Formyltetrahydrofolate + ADP + Phosphate  (cytosol)
   Genes: WP_026442872.1

7. Formimidoyltransferase cyclodeaminase, EC 4.3.1.4
   L-Glutamate + 5forthf c <-> H+ + 5,6,7,8-Tetrahydrofolate + N-Formimidoyl-L-glutamate  (cytosol)
   Genes: WP_044933701.1

8. Glycolaldehyde dehydrogenase, EC 1.2.1.21
   Glycolaldehyde + H2O + NAD+ -> Glycolate + 2 H+ + NADH  (cytosol)
   Genes: WP_044934014.1

9. 2-amino-4-hydroxy-6-hydroxymethyldihydropteridine diphosphokinase
   ATP + 2 Amino 4 hydroxy 6 hydroxymethyl 7 8 dihydropteridine -> AMP + H+ + 2 Amino 4 hydroxy 6 hydroxymethyl 7 8 dihydropteridine diphosphate  (cytosol)
   Genes: WP_026442109.1

10. Dihydropteroate synthase, EC 2.5.1.15
   4-Aminobenzoate + 2 Amino 4 hydroxy 6 hydroxymethyl 7 8 dihydropteridine diphosphate -> Dihydropteroate + Diphosphate  (cytosol)
   Genes: WP_044934156.1

11. Methylenetetrahydrofolate dehydrogenase  NAD, EC 1.5.1.15
   5,10-Methylenetetrahydrofolate + NAD+ -> 5,10-Methenyltetrahydrofolate + NADH  (cytosol)
   Genes: WP_026442701.1

12. 5 10 methylenetetrahydrofolatereductase  NADPH, EC 1.5.1.20
   2 H+ + 5,10-Methylenetetrahydrofolate + NADPH -> 5-Methyltetrahydrofolate + NADP+  (cytosol)
   Genes: WP_044934864.1